One subsystem of ModelinRefCondition_34hpp_c (bgoli/cbmpy-dev), a genome-scale metabolic model of an organism or community that the file does not name: 12 reactions.
The model file names no subsystems; reactions are grouped by the subsystem or pathway that their identifiers have in BiGG, VMH, KEGG or MetaCyc, so a group may be only a fragment of its pathway.

1. 2-amino-4-hydroxy-6-hydroxymethyldihydropteridine diphosphokinase
   ATP + 2-Amino-4-hydroxy-6-hydroxymethyl-7,8-dihydropteridine → H+ + AMP + 2-Amino-4-hydroxy-6-hydroxymethyl-7,8-dihydropteridine diphosphate  (cytosol)

2. dihydropteroate synthase, EC 2.5.1.15
   2-Amino-4-hydroxy-6-hydroxymethyl-7,8-dihydropteridine diphosphate + 4-Aminobenzoate → Diphosphate + Dihydropteroate  (cytosol)

3. aminomethyltransferase
   H+ + 5-Formyltetrahydrofolate ⇌ H2O + 5,10-Methenyltetrahydrofolate  (cytosol)

4. methenyltetrahydrofolate cyclohydrolase, EC 1.5.1.15, 3.5.4.9
   H2O + 5,10-Methenyltetrahydrofolate ⇌ H+ + 10-Formyltetrahydrofolate  (cytosol)

5. formyltetrahydrofolate deformylase, EC 3.5.1.10
   H2O + 10-Formyltetrahydrofolate → H+ + 5,6,7,8-Tetrahydrofolate + Formate  (cytosol)

6. formate-tetrahydrofolate ligase, EC 6.3.4.3
   ATP + 5,6,7,8-Tetrahydrofolate + Formate → ADP + Phosphate + 10-Formyltetrahydrofolate  (cytosol)

7. Glycine Cleavage System, EC 1.4.4.2, 1.8.1.4, 2.1.2.10
   NAD+ + 5,6,7,8-Tetrahydrofolate + Glycine → NADH + CO2 + Ammonium + 5,10-Methylenetetrahydrofolate  (cytosol)

8. 5,10-methylenetetrahydrofolate reductase (NADH), EC 1.5.1.20
   2 H+ + NADH + 5,10-Methylenetetrahydrofolate → NAD+ + 5-Methyltetrahydrofolate  (cytosol)

9. methylenetetrahydrofolate dehydrogenase (NADP), EC 1.5.1.5
   NADP+ + 5,10-Methylenetetrahydrofolate → NADPH + 5,10-Methenyltetrahydrofolate  (cytosol)

10. methylenetetrahydrofolate dehydrogenase (NAD), EC 1.5.1.15
   NAD+ + 5,10-Methylenetetrahydrofolate → NADH + 5,10-Methenyltetrahydrofolate  (cytosol)

11. Tetrahydrofolate_L-glutamate gamma-ligase (ADP-forming), EC 6.3.2.17
   ATP + L-Glutamate + 5,6,7,8-Tetrahydrofolate ⇌ ADP + H+ + Phosphate + Tetrahydrofolyl-[Glu](2)  (cytosol)

12. Glycolaldehyde dehydrogenase, EC 1.2.1.21
   NAD+ + H2O + Glycolaldehyde → 2 H+ + NADH + Glycolate  (cytosol)

Subsystem: Folate Metabolism